glucose and glucose-1-phosphate degradation in an organism or community that the file does not name
Subsystem of agita_genomic (mishakula-group/Dechloromonas_agitata_GSM), a genome-scale metabolic model of an organism or community that the file does not name. It holds 36 reactions and 3 genes.

- D-Glucose-c0 + ATP-c0 → H+-c0 + ADP-c0 + D-glucose-6-phosphate-c0 in the cytosol. ATP:D-glucose 6-phosphotransferase (EC 2.7.1.1, 2.7.1.2), encoded by NZ_KI912532_1_1518176_1517277. KEGG R00299; MetaNetX MNXR100612.
- Glucose-1-phosphate-c0 ⇌ D-glucose-6-phosphate-c0 in the cytosol. alpha-D-Glucose 1-phosphate 1,6-phosphomutase (EC 5.4.2.2, 2.7.5.1), encoded by NZ_KI912532_1_3613398_3614762. KEGG R08639; MetaNetX MNXR102548.
- D-Glucose-c0 + ITP-c0 → H+-c0 + D-glucose-6-phosphate-c0 + IDP-c0 in the cytosol. ITP:D-glucose 6-phosphotransferase (EC 2.7.1.1, 2.7.1.2), encoded by NZ_KI912532_1_1518176_1517277. KEGG R00725; MetaNetX MNXR105324.
- ATP-c0 + D-Fructose-c0 → H+-c0 + ADP-c0 + D-fructose-6-phosphate in the cytosol. ATP:D-fructose 6-phosphotransferase (EC 2.7.1.4), encoded by NZ_KI912532_1_1518176_1517277 or NZ_KI912532_1_839601_840488. KEGG R00760; MetaNetX MNXR106668.
- ITP-c0 + D-Fructose-c0 → H+-c0 + IDP-c0 + D-fructose-6-phosphate in the cytosol. ITP:D-fructose 6-phosphotransferase (EC 2.7.1.1, 2.7.1.2), encoded by NZ_KI912532_1_1518176_1517277. KEGG R00876; MetaNetX MNXR106729.
- Ribose 1-phosphate-c0 ⇌ ribose-5-phosphate in the cytosol. D-Ribose 1,5-phosphomutase (EC 5.4.2.2, 2.7.5.1), encoded by NZ_KI912532_1_3613398_3614762. MetaNetX MNXR106810.
- D-Glucose-c0 + dATP-c0 → H+-c0 + D-glucose-6-phosphate-c0 + dADP-c0 in the cytosol. dATP:D-glucose 6-phosphotransferase (EC 2.7.1.1, 2.7.1.2), encoded by NZ_KI912532_1_1518176_1517277. KEGG R01139; MetaNetX MNXR105325.
- D-Fructose-c0 + dATP-c0 → H+-c0 + D-fructose-6-phosphate + dADP-c0 in the cytosol. dATP:D-fructose 6-phosphotransferase (EC 2.7.1.1, 2.7.1.2), encoded by NZ_KI912532_1_1518176_1517277. KEGG R01140; MetaNetX MNXR106836.
- ATP-c0 + D-Mannose-c0 → H+-c0 + ADP-c0 + D-mannose-6-phosphate-c0 in the cytosol. ATP:D-mannose 6-phosphotransferase (EC 2.7.1.7), encoded by NZ_KI912532_1_1518176_1517277 or NZ_KI912532_1_839601_840488. KEGG R01326; MetaNetX MNXR95795.
- ITP-c0 + D-Mannose-c0 → H+-c0 + IDP-c0 + D-mannose-6-phosphate-c0 in the cytosol. ITP:D-mannose 6-phosphotransferase (EC 2.7.1.1, 2.7.1.2), encoded by NZ_KI912532_1_1518176_1517277. KEGG R01327; MetaNetX MNXR105328.
- dATP-c0 + D-Mannose-c0 → H+-c0 + D-mannose-6-phosphate-c0 + dADP-c0 in the cytosol. dATP:D-mannose 6-phosphotransferase (EC 2.7.1.1, 2.7.1.2), encoded by NZ_KI912532_1_1518176_1517277. KEGG R01330; MetaNetX MNXR105329.
- ATP-c0 + beta-D-Glucose → H+-c0 + ADP-c0 + beta-D-Glucose 6-phosphate-c0 in the cytosol. ATP:beta-D-glucose 6-phosphotransferase (EC 2.7.1.1, 2.7.1.2), encoded by NZ_KI912532_1_1518176_1517277. KEGG R01600; MetaNetX MNXR107081.
- Glucose-1-phosphate-c0 ⇌ beta-D-Glucose 6-phosphate-c0 in the cytosol. alpha-D-glucose 1,6-phosphomutase (EC 5.4.2.2, 2.7.5.1), encoded by NZ_KI912532_1_3613398_3614762.
- ATP-c0 + GLUM-c0 → H+-c0 + ADP-c0 + D-Glucosamine phosphate-c0 in the cytosol. ATP:D-glucosamine 6-phosphotransferase (EC 2.7.1.1, 2.7.1.2), encoded by NZ_KI912532_1_1518176_1517277. KEGG R01961; MetaNetX MNXR100613.
- ITP-c0 + GLUM-c0 → H+-c0 + IDP-c0 + D-Glucosamine phosphate-c0 in the cytosol. ITP:D-glucosamine 6-phosphotransferase (EC 2.7.1.1, 2.7.1.2), encoded by NZ_KI912532_1_1518176_1517277. KEGG R01964; MetaNetX MNXR105330.
- dATP-c0 + GLUM-c0 → H+-c0 + D-Glucosamine phosphate-c0 + dADP-c0 in the cytosol. dATP:D-glucosamine 6-phosphotransferase (EC 2.7.1.1, 2.7.1.2), encoded by NZ_KI912532_1_1518176_1517277. KEGG R01965; MetaNetX MNXR105331.
- alpha-D-Hexose 1-phosphate ⇌ alpha-D-Hexose 6-phosphate in the cytosol. alpha-D-Hexose 1-phosphate 1,6-phosphomutase (EC 5.4.2.2, 2.7.5.1), encoded by NZ_KI912532_1_3613398_3614762. KEGG R03319; MetaNetX MNXR108091.
- ITP-c0 + alpha-D-Glucose-c0 → H+-c0 + IDP-c0 + alpha-D-Glucose 6-phosphate-c0 in the cytosol. ITP:D-glucose 6-phosphotransferase (EC 2.7.1.1, 2.7.1.2), encoded by NZ_KI912532_1_1518176_1517277.
- ITP-c0 + beta-D-Glucose → H+-c0 + IDP-c0 + beta-D-Glucose 6-phosphate-c0 in the cytosol. ITP:D-glucose 6-phosphotransferase (EC 2.7.1.1, 2.7.1.2), encoded by NZ_KI912532_1_1518176_1517277.
- ATP-c0 + D-Fructose-c0 → H+-c0 + ADP-c0 + beta-D-Fructose 6-phosphate-c0 in the cytosol. ATP:D-fructose 6-phosphotransferase (EC 2.7.1.4), encoded by NZ_KI912532_1_1518176_1517277 or NZ_KI912532_1_839601_840488.
- ITP-c0 + D-Fructose-c0 → H+-c0 + IDP-c0 + beta-D-Fructose 6-phosphate-c0 in the cytosol. ITP:D-fructose 6-phosphotransferase (EC 2.7.1.1, 2.7.1.2), encoded by NZ_KI912532_1_1518176_1517277.
- Ribose 1-phosphate-c0 ⇌ alpha-D-Ribose 5-phosphate-c0 in the cytosol. D-Ribose 1,5-phosphomutase (EC 5.4.2.2, 2.7.5.1), encoded by NZ_KI912532_1_3613398_3614762.
- dATP-c0 + alpha-D-Glucose-c0 → H+-c0 + dADP-c0 + alpha-D-Glucose 6-phosphate-c0 in the cytosol. dATP:D-glucose 6-phosphotransferase (EC 2.7.1.1, 2.7.1.2), encoded by NZ_KI912532_1_1518176_1517277.
- dATP-c0 + beta-D-Glucose → H+-c0 + dADP-c0 + beta-D-Glucose 6-phosphate-c0 in the cytosol. dATP:D-glucose 6-phosphotransferase (EC 2.7.1.1, 2.7.1.2), encoded by NZ_KI912532_1_1518176_1517277.
- D-Fructose-c0 + dATP-c0 → H+-c0 + dADP-c0 + beta-D-Fructose 6-phosphate-c0 in the cytosol. dATP:D-fructose 6-phosphotransferase (EC 2.7.1.1, 2.7.1.2), encoded by NZ_KI912532_1_1518176_1517277.
- ATP-c0 + ALPHA-D-MANNOSE → H+-c0 + ADP-c0 + D-mannose-6-phosphate-c0 in the cytosol. ATP:D-mannose 6-phosphotransferase (EC 2.7.1.1, 2.7.1.2), encoded by NZ_KI912532_1_1518176_1517277.
- ATP-c0 + beta-D-Mannose → H+-c0 + ADP-c0 + D-mannose-6-phosphate-c0 in the cytosol. ATP:D-mannose 6-phosphotransferase (EC 2.7.1.1, 2.7.1.2), encoded by NZ_KI912532_1_1518176_1517277.
- ITP-c0 + ALPHA-D-MANNOSE → H+-c0 + IDP-c0 + D-mannose-6-phosphate-c0 in the cytosol. ITP:D-mannose 6-phosphotransferase (EC 2.7.1.1, 2.7.1.2), encoded by NZ_KI912532_1_1518176_1517277.
- ITP-c0 + beta-D-Mannose → H+-c0 + IDP-c0 + D-mannose-6-phosphate-c0 in the cytosol. ITP:D-mannose 6-phosphotransferase (EC 2.7.1.1, 2.7.1.2), encoded by NZ_KI912532_1_1518176_1517277.
- dATP-c0 + ALPHA-D-MANNOSE → H+-c0 + D-mannose-6-phosphate-c0 + dADP-c0 in the cytosol. dATP:D-mannose 6-phosphotransferase (EC 2.7.1.1, 2.7.1.2), encoded by NZ_KI912532_1_1518176_1517277.
- dATP-c0 + beta-D-Mannose → H+-c0 + D-mannose-6-phosphate-c0 + dADP-c0 in the cytosol. dATP:D-mannose 6-phosphotransferase (EC 2.7.1.1, 2.7.1.2), encoded by NZ_KI912532_1_1518176_1517277.
- ATP-c0 + alpha-D-Glucose-c0 → H+-c0 + ADP-c0 + alpha-D-Glucose 6-phosphate-c0 in the cytosol. ATP:alpha-D-glucose 6-phosphotransferase (EC 2.7.1.1, 2.7.1.2), encoded by NZ_KI912532_1_1518176_1517277.
- ATP-c0 + beta-D-Glucosamine → H+-c0 + ADP-c0 + D-Glucosamine phosphate-c0 in the cytosol. ATP:D-glucosamine 6-phosphotransferase (EC 2.7.1.1, 2.7.1.2), encoded by NZ_KI912532_1_1518176_1517277.
- ITP-c0 + beta-D-Glucosamine → H+-c0 + IDP-c0 + D-Glucosamine phosphate-c0 in the cytosol. ITP:D-glucosamine 6-phosphotransferase (EC 2.7.1.1, 2.7.1.2), encoded by NZ_KI912532_1_1518176_1517277.
- dATP-c0 + beta-D-Glucosamine → H+-c0 + D-Glucosamine phosphate-c0 + dADP-c0 in the cytosol. dATP:D-glucosamine 6-phosphotransferase (EC 2.7.1.1, 2.7.1.2), encoded by NZ_KI912532_1_1518176_1517277.
- ATP-c0 + beta-D-Fructose-c0 → H+-c0 + ADP-c0 + beta-D-Fructose 6-phosphate-c0 in the cytosol. ATP:D-fructose 6-phosphotransferase (EC 2.7.1.4), encoded by NZ_KI912532_1_1518176_1517277 or NZ_KI912532_1_839601_840488.

Genes: NZ_KI912532_1_1518176_1517277, NZ_KI912532_1_839601_840488, NZ_KI912532_1_3613398_3614762